Pseudomonas putida KT2440_GCF_000007565.2.seed (wupeng1998/PEAR): Phenylalanine, tyrosine and tryptophan biosynthesis
Organism: Pseudomonas putida KT2440
21 reactions and 24 genes.
The model file names no subsystems; reactions are grouped by the subsystem or pathway that their identifiers have in BiGG, VMH, KEGG or MetaCyc, so a group may be only a fragment of its pathway.

1. ATP:shikimate 3-phosphotransferase, EC 2.7.1.71
   ATP + Shikimate -> ADP + H+ + 3-phosphoshikimate  (cytosol)
   Genes: WP_010955625.1

2. Phosphoenolpyruvate:3-phosphoshikimate 5-O-(1-carboxyvinyl)-transferase, EC 2.5.1.19
   Phosphoenolpyruvate + 3-phosphoshikimate <-> Phosphate + 5-O--1-Carboxyvinyl-3-phosphoshikimate  (cytosol)
   Genes: WP_049587303.1 or WP_049587303.1

3. 5-O-(1-Carboxyvinyl)-3-phosphoshikimate phosphate-lyase (chorismate-forming), EC 4.2.3.5
   5-O--1-Carboxyvinyl-3-phosphoshikimate -> Phosphate + Chorismate  (cytosol)
   Genes: WP_003252803.1

4. Chorismate pyruvate-lyase (amino-accepting), EC 4.1.3.27
   L-Glutamine + Chorismate -> Pyruvate + L-Glutamate + H+ + Anthranilate  (cytosol)
   Genes: WP_010951754.1 and WP_003255531.1

5. N-(5-Phospho-D-ribosyl)anthranilate:pyrophosphate phosphoribosyl-transferase, EC 2.4.2.18
   Anthranilate + PRPP -> PPi + H+ + N-5-phosphoribosyl-anthranilate  (cytosol)
   Genes: WP_010951756.1

6. N-(5-Phospho-beta-D-ribosyl)anthranilate ketol-isomerase, EC 5.3.1.24
   N-5-phosphoribosyl-anthranilate <-> 1-(2-carboxyphenylamino)-1-deoxyribulose 5-phosphate  (cytosol)
   Genes: WP_010953008.1

7. 1-(2-Carboxyphenylamino)-1-deoxy-D-ribulose-5-phosphate carboxy-lyase(cyclizing), EC 4.1.1.48
   H+ + 1-(2-carboxyphenylamino)-1-deoxyribulose 5-phosphate -> H2O + CO2 + Indoleglycerol phosphate  (cytosol)
   Genes: WP_010951757.1

8. (1S,2R)-1-C-(indol-3-yl)glycerol 3-phosphate D-glyceraldehyde-3-phosphate-lyase, EC 4.1.2.8, 4.2.1.20
   Indoleglycerol phosphate <-> Glyceraldehyde3-phosphate + indol  (cytosol)
   Genes: WP_010951489.1 and WP_010951488.1

9. L-serine hydro-lyase (adding indole; L-tryptophan-forming), EC 4.2.1.122, 4.2.1.20
   L-Serine + indol -> H2O + L-Tryptophan  (cytosol)
   Genes: WP_010951489.1 and WP_010951488.1

10. Chorismate pyruvatemutase, EC 5.4.99.5
   Chorismate -> Prephenate  (cytosol)
   Genes: WP_010952807.1 or WP_010952807.1

11. Prephenate:NAD+ oxidoreductase(decarboxylating), EC 1.3.1.12
   NAD + Prephenate -> NADH + CO2 + p-hydroxyphenylpyruvate  (cytosol)
   Genes: WP_049587303.1 or WP_049587303.1

12. Prephenate:NADP+ oxidoreductase(decarboxylating), EC 1.3.1.13
   NADP + Prephenate -> NADPH + CO2 + p-hydroxyphenylpyruvate  (cytosol)
   Genes: WP_049587303.1

13. prephenate hydro-lyase (decarboxylating; phenylpyruvate-forming), EC 4.2.1.51, 4.2.1.91
   H+ + Prephenate -> H2O + CO2 + Phenylpyruvate  (cytosol)
   Genes: WP_010952807.1 or WP_010952807.1

14. chorismate pyruvate-lyase (amino-accepting; anthranilate-forming), EC 4.1.3.27
   NH3 + Chorismate -> H2O + Pyruvate + H+ + Anthranilate  (cytosol)
   Genes: WP_010951754.1 and WP_003255531.1

15. Shikimate:pyrroloquinoline-quinone 3-oxidoreductase, EC 1.1.5.8, 1.1.99.25
   Pyrroloquinoline-quinone + Shikimate <-> PQQH2 + 3-Dehydroshikimate  (cytosol)
   Genes: WP_010954422.1

16. Shikimate:NADP+ 3-oxidoreductase, EC 1.1.1.25, 1.1.1.282
   NADP + Shikimate <-> NADPH + H+ + 3-Dehydroshikimate  (cytosol)
   Genes: WP_010954598.1 or WP_010953360.1 or WP_010951480.1 or WP_010953529.1 or WP_010953902.1

17. Phosphoenolpyruvate:D-erythrose-4-phosphate C-(1-carboxyvinyl)transferase (phosphate hydrolysing, 2-carboxy-2-oxoethyl-forming), EC 2.5.1.54, 4.1.2.15
   H2O + Phosphoenolpyruvate + D-Erythrose4-phosphate -> Phosphate + DAHP  (cytosol)
   Genes: WP_010952895.1 and (WP_014591663.1 or WP_010953978.1)

18. 2-Dehydro-3-deoxy-D-arabino-heptonate 7-phosphate phosphate-lyase (cyclyzing), EC 4.2.3.4
   DAHP -> Phosphate + 5-Dehydroquinate  (cytosol)
   Genes: WP_010955624.1

19. 3-Dehydroquinate hydro-lyase, EC 4.2.1.10
   5-Dehydroquinate -> H2O + 3-Dehydroshikimate  (cytosol)
   Genes: WP_010953903.1 or WP_010951834.1 or WP_003250469.1

20. Quinate:pyrroloquinoline-quinone 3-oxidoreductase, EC 1.1.5.8, 1.1.99.25
   Pyrroloquinoline-quinone + Quinate -> 5-Dehydroquinate + PQQH2  (cytosol)
   Genes: WP_010954422.1

21. L-arogenate:NAD+ oxidoreductase, EC 1.3.1.43, 1.3.1.79
   NAD + Pretyrosine -> NADH + CO2 + L-Tyrosine  (cytosol)
   Genes: WP_049587303.1